Generic genome-scale metabolic model of Homo sapiens (QuantitativeBiology/ai-hackathon-humangem): Purine metabolism
Organism: Homo sapiens
109 reactions and 130 genes.

1. 3'-Nucleotidase (AMP), Lysosomal (MAR00046), EC 3.1.3.2
   H2O + 3-Adenosine Monophosphate => adenosine + Pi  (lysosome)
   Genes: ACP3 or ACP5 or ACP2

2. Peroxidase (MAR03263), EC 1.11.1.7
   H2O2 + urate <=> alloxan + 2 H+ + urea  (nucleus)
   Genes: MPO
   Evidence: PMID 10600166

3. ADP phosphohydrolase (MAR03998), EC 3.6.1.5, 3.6.1.6
   ADP + H2O => AMP + H+ + Pi  (cytosol)
   Genes: ENTPD2 or ENTPD1 or ENTPD3 or CANT1 or ENTPD5 or ENTPD8 or ENTPD6
   Evidence: PMID 11278936

4. ATP diphosphate-lyase (cyclizing (MAR04000), EC 4.6.1.1, 4.6.1.2
   ATP => cAMP + PPi  (cytosol)
   Genes: (GUCY1B1 and GUCY1A1) or ADCY2 or ADCY7 or ADCY4 or ADCY3 or ADCY10 or ADCY8 or NPR2 or ADCY9 or ADCY1 or ADCY5 or ADCY6
   Evidence: PMID 10966920, 15659711

5. adenosine 3',5'-phosphate 5'-nucleotidohydrolase (MAR04014), EC 3.1.4.17
   cAMP + H2O => AMP + H+  (cytosol)
   Genes: PDE4A or PDE8A or PDE6C or PDE4C or PDE10A or PDE8B or PDE4D or PDE1A or PDE1B or PDE11A or PDE6H or PDE3B or PDE1C or PDE7B or PDE3A or PDE4B or PDE6G or PDE2A or PDE7A
   Evidence: PMID 10441464, 11368177, 14604994, 17324123, 3007144

6. ATP:AMP phosphotransferase (MAR04002), EC 2.7.4.3
   2 ADP <=> AMP + ATP  (cytosol)
   Genes: AK2 or AK6 or AK1 or AK7 or AK3 or AK5 or AK9 or AK4 or AK8 or TAF9
   Evidence: PMID 16798851, 1969292, 211388, 6182143, 6244157

7. ATP:AMP phosphotransferase (MAR04004), EC 2.7.4.3
   2 ADP <=> AMP + ATP  (mitochondria)
   Genes: AK2 or AK6 or AK1 or AK7 or AK3 or AK5 or AK9 or AK4 or AK8 or TAF9
   Evidence: PMID 16798851, 1969292, 211388, 6182143, 6244157

8. adenosine 5'-monophosphate phosphohydrolase (MAR04010), EC 3.1.3.5
   AMP + H2O => adenosine + Pi  (cytosol)
   Genes: ACP3 or NT5C2 or NT5C1A or NT5C or NT5E or RBAK or NT5C1B
   Evidence: PMID 1550832

9. ATP:adenosine 5'-phosphotransferase (MAR04012), EC 2.7.1.20, 2.7.1.74
   adenosine + ATP => ADP + AMP + H+  (cytosol)
   Genes: ADK or DCK
   Evidence: PMID 132087, 3030413, 6315069

10. Adenosine aminohydrolase (MAR04481), EC 3.5.4.4
   adenosine + H2O => inosine + NH3  (cytosol)
   Genes: ADA2 or ADA
   Evidence: PMID 15016824

11. inosine:phosphate alpha-D-ribosyltransferase (MAR04574), EC 2.4.2.1
   inosine + Pi <=> hypoxanthine + ribose-1-phosphate  (cytosol)
   Genes: PNP
   Evidence: PMID 2301, 37803

12. IMP:diphosphate phospho-D-ribosyltransferase (MAR04418), EC 2.4.2.8
   hypoxanthine + PRPP => IMP + PPi  (cytosol)
   Genes: HPRT1
   Evidence: PMID 16861950

13. IMP 1,2-hydrolase (decyclizing) (MAR04038), EC 3.5.4.10
   FAICAR <=> H2O + IMP  (cytosol)
   Genes: ATIC
   Evidence: PMID 8567683, 9332377

14. IMP:NAD+ oxidoreductase (MAR04040), EC 1.1.1.205
   H2O + IMP + NAD+ => H+ + NADH + xanthosine-5-phosphate  (cytosol)
   Genes: IMPDH1 or IMPDH2
   Evidence: PMID 4371273

15. Xanthosine-5'-phosphate:L-glutamine amido-ligase (AMP-forming) (MAR04046), EC 6.3.5.2
   ATP + glutamine + H2O + xanthosine-5-phosphate => AMP + glutamate + GMP + 2 H+ + PPi  (cytosol)
   Genes: GMPS
   Evidence: PMID 3436958, 6260205, 8089153

16. ATP:GMP phosphotransferase (MAR04020), EC 2.7.4.8
   ADP + GDP <=> ATP + GMP  (cytosol)
   Genes: GUK1
   Evidence: PMID 8663313

17. inosine-5'-phosphate:NADP+ oxidoreductase (aminating) (MAR04419), EC 1.7.1.7
   GMP + H+ + NADPH => IMP + NADP+ + NH3  (cytosol)
   Genes: GMPR2 or GMPR
   Evidence: PMID 12009299, 12669231

18. IMP:L-aspartate ligase (GDP-forming) (MAR04042), EC 6.3.4.4
   aspartate + GTP + IMP => adenylosuccinate + GDP + 2 H+ + Pi  (cytosol)
   Genes: ADSS2 or ADSS1
   Evidence: PMID 1592113

19. N6-(1,2-dicarboxyethyl)AMP AMP-lyase (fumarate-forming) (MAR04412), EC 4.3.2.2
   AMP + fumarate <=> adenylosuccinate  (cytosol)
   Genes: TNRC6B or ADSL
   Evidence: PMID 1872474

20. inosine 5'-monophosphate phosphohydrolase (MAR04417), EC 3.1.3.5
   H2O + IMP => inosine + Pi  (cytosol)
   Genes: ACP3 or NT5C2 or NT5C1A or NT5C or NT5E or RBAK or NT5C1B
   Evidence: PMID 11690631, 7999131

21. Insosine Kinase (MAR08975)
   ATP + inosine => ADP + H+ + IMP  (cytosol)

22. guanosine 5'-monophosphate phosphohydrolase (MAR04449), EC 3.1.3.5
   GMP + H2O => guanosine + Pi  (cytosol)
   Genes: ACP3 or NT5C2 or NT5C1A or NT5C3A or NT5C or NT5E or NT5C3B or NT5C1B
   Evidence: PMID 10899995

23. guanosine:phosphate alpha-D-ribosyltransferase (MAR04651), EC 2.4.2.15, 2.4.2.1
   guanosine + Pi <=> guanine + ribose-1-phosphate  (cytosol)
   Genes: PNP
   Evidence: PMID 2301, 37803

24. GMP:diphosphate 5-phospho-alpha-D-ribosyltransferase (MAR04452), EC 2.4.2.8
   guanine + PRPP => GMP + PPi  (cytosol)
   Genes: HPRT1
   Evidence: PMID 15178494, 17081813, 7402756

25. Guanine aminohydrolase (MAR04518), EC 3.5.4.3
   guanine + H2O => NH3 + xanthine  (cytosol)
   Genes: GDA
   Evidence: PMID 10348987, 14342518, 16742482, 4821397, 4822729, 950009

26. xanthine:NAD+ oxidoreductase (MAR04646), EC 1.17.1.4
   H2O + NAD+ + xanthine => H+ + NADH + urate  (cytosol)
   Genes: XDH
   Evidence: PMID 11246119, 12632927

27. glutathione transferase (urate) (MAR03167), EC 2.5.1.18
   urate => H+ + urate radical  (cytosol)
   Evidence: PMID 8325534

28. urate radical hydrolysis (MAR06605)
   H2O + urate radical <=> hydroxide + urate  (cytosol)
   Evidence: PMID 8325534

29. peroxidase (urate) (MAR06602), EC 1.11.1.7
   H2O2 + urate <=> alloxan + 2 H+ + urea  (cytosol)
   Genes: PRDX6 or EPX or PXDN or LPO
   Evidence: PMID 10600166

30. ascorbate to monodehydroascorbate conversion (MAR06606)
   ascorbate + urate radical <=> monodehydroascorbate + urate  (cytosol)
   Evidence: PMID 8325534

31. urate radical hydrolysis (MAR06607)
   H2O + urate radical <=> hydroxyl radical + urate  (cytosol)

32. urate:oxygen oxidoreductase (MAR06611), EC 1.7.3.3
   H2O + O2 + urate <=> 5-hydroxyisourate + H2O2  (cytosol)

33. 5-hydroxyisourate decarboxylation (MAR06610)
   5-hydroxyisourate + H2O => allantoin + CO2  (cytosol)
   Evidence: PMID 8248161, 11342423

34. (S)-allantoin amidohydrolase (MAR06609), EC 3.5.2.5
   allantoin + H2O <=> allantoate + H+  (cytosol)
   Evidence: PMID 11342423, 8248161

35. Allantoate amidinohydrolase (MAR06601), EC 3.5.3.4
   allantoate + H2O => urea + ureidoglycolate  (cytosol)
   Genes: ALLC

36. Xanthine:oxygen oxidoreductase (MAR04649), EC 1.17.3.2
   H2O + O2 + xanthine => H2O2 + urate  (cytosol)
   Genes: XDH
   Evidence: PMID 16087479, 1643670, 16756494, 18600557, 8343533

37. xanthosine:orthophosphate ribosyltransferase (MAR04663), EC 2.4.2.1
   Pi + xanthosine <=> ribose-1-phosphate + xanthine  (cytosol)
   Genes: PNP
   Evidence: PMID 2301, 37803

38. XMP:pyrophosphate phosphoribosyltransferase (MAR04664), EC 2.4.2.22
   PRPP + xanthine => PPi + xanthosine-5-phosphate  (cytosol)
   Genes: HPRT1

39. Xanthosine-5'-phosphate:ammonia ligase (AMP-forming) (MAR04453), EC 6.3.5.2
   ATP + NH3 + xanthosine-5-phosphate => AMP + GMP + H+ + PPi  (cytosol)
   Genes: GMPS
   Evidence: PMID 6260205, 6698284, 7559506, 7706277, 8089153

40. xanthosine 5'-phosphate phosphohydrolase (MAR04705), EC 3.1.3.5
   H2O + xanthosine-5-phosphate => Pi + xanthosine  (cytosol)
   Genes: ACP3 or NT5C2 or NT5C1A or NT5C3A or NT5E or NT5C3B or RBAK or NT5C1B
   Evidence: PMID 11690631, 17405878, 6284244, 7999131

41. Deoxyguanosine:orthophosphate ribosyltransferase (MAR04603), EC 2.4.2.1, 2.4.2.4
   2-deoxy-D-ribose-1-phosphate + guanine <=> deoxyguanosine + Pi  (cytosol)
   Genes: PNP
   Evidence: PMID 2301, 37803

42. ATP:deoxyguanosine 5'-phosphotransferase (MAR04600), EC 2.7.1.113
   ATP + deoxyguanosine => ADP + dGMP + H+  (cytosol)
   Genes: DGUOK
   Evidence: PMID 15748706

43. 2'-deoxyguanosine 5'-monophosphate phosphohydrolase (MAR04602), EC 3.1.3.5
   dGMP + H2O => deoxyguanosine + Pi  (cytosol)
   Genes: ACP3 or NT5C2 or NT5C1A or NT5C3A or NT5C or NT5E or NT5C3B or RBAK or NT5C1B
   Evidence: PMID 11690631, 17405878, 6284244, 7999131

44. ATP:dGMP phosphotransferase (MAR05353), EC 2.7.4.8
   ADP + dGDP <=> ATP + dGMP  (cytosol)
   Genes: GUK1
   Evidence: PMID 164875, 211390, 3024975, 4307347, 5552394

45. hypoxanthine:NAD+ oxidoreductase (MAR04519), EC 1.17.1.4
   H2O + hypoxanthine + NAD+ => H+ + NADH + xanthine  (cytosol)
   Genes: XDH
   Evidence: PMID 2713424, 8248161

46. Hypoxanthine:oxygen oxidoreductase (MAR04520), EC 1.17.3.2
   H2O + hypoxanthine + O2 => H2O2 + xanthine  (cytosol)
   Genes: XDH
   Evidence: PMID 11993848, 1643670, 3010873, 8343533

47. Deoxyinosine:orthophosphate ribosyltransferase (MAR04709), EC 2.4.2.1, 2.4.2.4
   2-deoxy-D-ribose-1-phosphate + hypoxanthine <=> deoxyinosine + Pi  (cytosol)
   Genes: PNP
   Evidence: PMID 2301, 37803

48. Adenosine Kinase (MAR07754)
   adenosine + GTP => AMP + GDP + H+  (cytosol)
   Evidence: PMID 16816105, 17403938

49. Adenosine Kinase (MAR07803)
   adenosine + dGTP => AMP + dGDP + H+  (cytosol)
   Evidence: PMID 16816105, 17403938

50. ATP:dGDP phosphotransferase (MAR04570), EC 2.7.4.6
   ADP + dGTP <=> ATP + dGDP  (cytosol)
   Genes: NME3 or NME4 or NME7 or NME6 or NME1 or NME2
   Evidence: PMID 11768308, 2546816, 2832402

51. dGTP:pyruvate 2-O-phosphotransferase (MAR04573), EC 2.7.1.40
   dGDP + H+ + PEP => dGTP + pyruvate  (cytosol)
   Genes: PKM or PKLR
   Evidence: PMID 1009117, 7154942

52. ATP:GDP phosphotransferase (MAR04016), EC 2.7.4.6
   ADP + GTP <=> ATP + GDP  (cytosol)
   Genes: NME3 or NME4 or NME7 or NME6 or NME1 or NME2
   Evidence: PMID 11768308

53. ATP:GDP phosphotransferase (MAR04018), EC 2.7.4.6
   ADP + GTP <=> ATP + GDP  (mitochondria)
   Genes: NME3 or NME4 or NME7 or NME6 or NME1 or NME2
   Evidence: PMID 11768308

54. GTP diphosphate-lyase (cyclizing (MAR04022), EC 4.6.1.1, 4.6.1.2
   GTP => cGMP + PPi  (cytosol)
   Genes: (GUCY1B1 and GUCY1A1) or GUCY2C or ADCY2 or GUCY2F or ADCY7 or GUCY2D or ADCY3 or ADCY10 or GUCY1A2 or ADCY8 or NPR2 or NPR1
   Evidence: PMID 11952099

55. Guanosine 3',5'-cyclic phosphate 5'-nucleotidohydrolase (MAR04048), EC 3.1.4.17, 3.1.4.35
   cGMP + H2O => GMP + H+  (cytosol)
   Genes: PDE8A or PDE6C or PDE10A or PDE8B or PDE4D or PDE1A or PDE1B or PDE11A or PDE6A or PDE6B or PDE5A or PDE6H or PDE3B or PDE1C or PDE9A or PDE7B or PDE3A or PDE6G or PDE2A
   Evidence: PMID 14604994

56. AMP aminohydrolase (MAR04080), EC 3.5.4.17, 3.5.4.6
   AMP + H2O => IMP + NH3  (cytosol)
   Genes: AMPD2 or AMPD1 or AMPD3
   Evidence: PMID 12482028, 7034783

57. adenosine 5'-monophosphate phosphohydrolase (MAR04081), EC 3.1.3.5
   AMP + H2O => adenosine + Pi  (extracellular)
   Genes: ACP3 or NT5C2 or NT5C1A or NT5C or NT5E or NT5C3B or RBAK or NT5C1B or NT5M
   Evidence: PMID 1550832

58. Adenosine aminohydrolase (MAR04482), EC 3.5.4.4
   adenosine + H2O => inosine + NH3  (extracellular)
   Genes: ADA2 or ADA
   Evidence: PMID 15016824

59. adenosine 5'-monophosphate phosphohydrolase (MAR04082), EC 3.1.3.5
   AMP + H2O => adenosine + Pi  (mitochondria)
   Genes: ACP3 or NT5C2 or NT5C1A or NT5E or NT5C3B or RBAK or NT5C1B
   Evidence: PMID 1550832

60. AMP:diphosphate phospho-D-ribosyltransferase (MAR04085), EC 2.4.2.7
   adenine + PRPP => AMP + PPi  (cytosol)
   Genes: APRT
   Evidence: PMID 6778226, 692402

61. AMP:diphosphate phospho-D-ribosyltransferase (MAR04086), EC 2.4.2.7
   adenine + PRPP => AMP + PPi  (extracellular)
   Genes: APRT
   Evidence: PMID 6778226, 692402

62. GDP phosphohydrolase (MAR04134), EC 3.6.1.5, 3.6.1.6, 3.6.1.42
   GDP + H2O => GMP + H+ + Pi  (extracellular)
   Genes: ENTPD2 or ENTPD1 or ENTPD3 or CANT1 or ENTPD5 or ENTPD8 or ENTPD4 or ENTPD6
   Evidence: PMID 8529670

63. guanosine 5'-monophosphate phosphohydrolase (MAR04450), EC 3.1.3.5
   GMP + H2O => guanosine + Pi  (extracellular)
   Genes: ACP3 or NT5C2 or NT5C1A or NT5C3A or NT5E or NT5C3B or RBAK or NT5C1B or NT5M
   Evidence: PMID 10899995

64. ATP:GMP phosphotransferase (MAR04135), EC 2.7.4.8
   ADP + GDP <=> ATP + GMP  (mitochondria)
   Genes: GUK1
   Evidence: PMID 8663313

65. ATP:guanosine 5'-phosphotransferase (MAR04451), EC 2.7.1.73
   ADP + GMP + H+ => ATP + guanosine  (mitochondria)

66. GTP diphosphohydrolase (diphosphate-forming) (MAR04168), EC 3.6.1.9, 3.6.1.8
   GTP + H2O => GMP + H+ + PPi  (cytosol)
   Evidence: PMID 11278832, 4310599

67. GTP:pyruvate 2-O-phosphotransferase (MAR04171), EC 2.7.1.40
   GDP + H+ + PEP => GTP + pyruvate  (cytosol)
   Genes: PKM or PKLR
   Evidence: PMID 1009117, 7154942

68. ITP phosphohydrolase (MAR04290), EC 3.6.1.5
   H2O + ITP => H+ + IDP + Pi  (extracellular)
   Genes: ENTPD1 or ENTPD3 or ENTPD8
   Evidence: PMID 15652174, 16752921, 17095758

69. ATP:IDP phosphotransferase (MAR04291), EC 2.7.4.6
   ADP + ITP <=> ATP + IDP  (cytosol)
   Genes: NME3 or NME4 or NME6 or NME1 or NME2
   Evidence: PMID 11768308

70. phosphoribosyl pyrophosphate amidotransferase (glutamine) (MAR04406), EC 2.4.2.14
   glutamine + H2O + PRPP => 5-phosphoribosylamine + glutamate + PPi  (cytosol)
   Genes: PPAT
   Evidence: PMID 447621, 8380692

71. 5-Phospho-D-ribosylamine:glycine ligase (ADP-forming) (MAR04799), EC 6.3.4.13
   5-phosphoribosylamine + ATP + glycine => ADP + GAR + H+ + Pi  (cytosol)
   Genes: GART
   Evidence: PMID 8299947

72. ATP:dADP phosphotransferase (MAR04420), EC 2.7.4.6
   ADP + dATP => ATP + dADP  (mitochondria)
   Genes: NME3 or NME4 or NME7 or NME6 or NME1 or NME2
   Evidence: PMID 11768308

73. ITP:D-glucose 6-phosphotransferase (MAR04486), EC 2.7.1.1
   glucose + ITP => glucose-6-phosphate + H+ + IDP  (cytosol)
   Genes: HKDC1 or HK1 or HK2 or HK3
   Evidence: PMID 16906315, 7061426, 7150652, 8717435

74. ITP:D-fructose 6-phosphotransferase (MAR04488), EC 2.7.1.1
   fructose + ITP => fructose-6-phosphate + H+ + IDP  (cytosol)
   Genes: HKDC1 or HK1 or HK2 or HK3
   Evidence: PMID 16906315, 7061426, 7150652, 8717435

75. ITP:D-mannose 6-phosphotransferase (MAR04492), EC 2.7.1.1
   ITP + mannose => H+ + IDP + mannose-6-phosphate  (cytosol)
   Genes: HKDC1 or HK1 or HK2 or HK3
   Evidence: PMID 16906315, 7061426, 7150652, 8717435

76. ITP:D-glucosamine 6-phosphotransferase (MAR04495), EC 2.7.1.1
   glucosamine + ITP => glucosamine-6-phosphate + H+ + IDP  (cytosol)
   Genes: HK1 or HK2
   Evidence: PMID 16906315, 7061426, 7150652, 8717435

77. ATP:dGDP phosphotransferase (MAR04572), EC 2.7.4.6
   ADP + dGTP => ATP + dGDP  (mitochondria)
   Genes: NME3 or NME4 or NME7 or NME6 or NME1 or NME2
   Evidence: PMID 11768308, 2546816, 2832402

78. 2'-deoxyadenosine 5'-triphosphate:oxydized-thioredoxin 2'-oxidoreductase (MAR04611), EC 1.17.4.1
   ATP + thioredoxin => dATP + H2O + oxidized thioredoxin  (cytosol)
   Genes: (RRM2B and TXN2 and RRM1 and RRM2) or (RRM2B and TXN and RRM1 and RRM2)
   Evidence: PMID 6121703, 8074691

79. ATP:dADP phosphotransferase (MAR04044), EC 2.7.4.6
   ADP + dATP <=> ATP + dADP  (cytosol)
   Genes: NME3 or NME4 or NME6 or NME1 or NME2
   Evidence: PMID 11768308

80. dATP:pyruvate 2-O-phosphotransferase (MAR04421), EC 2.7.1.40
   dADP + H+ + PEP => dATP + pyruvate  (cytosol)
   Genes: PKM or PKLR
   Evidence: PMID 1009117, 7154942

81. dATP:D-glucose 6-phosphotransferase (MAR04487), EC 2.7.1.1
   dATP + glucose => dADP + glucose-6-phosphate + H+  (cytosol)
   Genes: HKDC1 or HK1 or HK2 or HK3
   Evidence: PMID 16906315, 7061426, 7150652, 8717435

82. ATP:dAMP phosphotransferase (MAR04480), EC 2.7.4.11, 2.7.4.3
   ADP + dADP <=> ATP + dAMP  (cytosol)
   Genes: AK2 or AK6 or AK1 or AK7 or AK3 or AK5 or AK9 or AK4 or AK8 or ACAD9
   Evidence: PMID 11768308

83. 2'-deoxyadenosine 5'-monophosphate phosphohydrolase (MAR04632), EC 3.1.3.5
   dAMP + H2O => deoxyadenosine + Pi  (cytosol)
   Genes: ACP3 or NT5C2 or NT5C1A or NT5E or NT5C3B or RBAK or NT5C1B or NT5M
   Evidence: PMID 11690631, 17405878, 6284244, 7999131

84. deoxyadenosine aminohydrolase (MAR04694), EC 3.5.4.4
   deoxyadenosine + H2O => deoxyinosine + NH3  (cytosol)
   Genes: ADA2 or ADA
   Evidence: PMID 12381379, 4625871, 9388

85. Deoxyadenosine:orthophosphate ribosyltransferase (MAR04695), EC 2.4.2.1, 2.4.2.4
   2-deoxy-D-ribose-1-phosphate + adenine <=> deoxyadenosine + Pi  (cytosol)
   Genes: PNP
   Evidence: PMID 2301, 37803

86. dATP:D-fructose 6-phosphotransferase (MAR04489), EC 2.7.1.1
   dATP + fructose => dADP + fructose-6-phosphate + H+  (cytosol)
   Genes: HKDC1 or HK1 or HK2 or HK3
   Evidence: PMID 16906315, 7061426, 7150652, 8717435

87. dATP:D-mannose 6-phosphotransferase (MAR04493), EC 2.7.1.1
   dATP + mannose => dADP + H+ + mannose-6-phosphate  (cytosol)
   Genes: HKDC1 or HK1 or HK2 or HK3
   Evidence: PMID 16906315, 7061426, 7150652, 8717435

88. dATP:D-glucosamine 6-phosphotransferase (MAR04496), EC 2.7.1.1
   dATP + glucosamine => dADP + glucosamine-6-phosphate + H+  (cytosol)
   Genes: HKDC1 or HK1 or HK2
   Evidence: PMID 16906315, 7061426, 7150652, 8717435

89. 2'-deoxyadenosine 5'-diphosphate:oxidized-thioredoxin 2'-oxidoreductase (MAR04612), EC 1.17.4.1
   ADP + thioredoxin => dADP + H2O + oxidized thioredoxin  (cytosol)
   Genes: (RRM2B and TXN2 and RRM1 and RRM2) or (RRM2B and TXN and RRM1 and RRM2)
   Evidence: PMID 6121703, 8074691

90. 2'-deoxyguanosine 5'-triphosphate:oxydized-thioredoxin 2'-oxidoreductase (MAR04614), EC 1.17.4.1
   GTP + thioredoxin => dGTP + H2O + oxidized thioredoxin  (cytosol)
   Genes: (RRM2B and TXN2 and RRM1 and RRM2) or (RRM2B and TXN and RRM1 and RRM2)
   Evidence: PMID 6121703, 8074691

91. 2'-deoxyguanosine 5'-diphosphate:oxidized-thioredoxin 2'-oxidoreductase (MAR04615), EC 1.17.4.1
   GDP + thioredoxin => dGDP + H2O + oxidized thioredoxin  (cytosol)
   Genes: (RRM2B and TXN2 and RRM1 and RRM2) or (RRM2B and TXN and RRM1 and RRM2)
   Evidence: PMID 6121703, 8074691

92. 2'-deoxyuridine 5'-triphosphate:oxydized-thioredoxin 2'-oxidoreductase (MAR04617), EC 1.17.4.1
   CTP + thioredoxin => dCTP + H2O + oxidized thioredoxin  (cytosol)
   Genes: (RRM2B and TXN2 and RRM1 and RRM2) or (RRM2B and TXN and RRM1 and RRM2)
   Evidence: PMID 6121703, 8074691

93. 2'-deoxyuridine 5'-triphosphate:oxydized-thioredoxin 2'-oxidoreductase (MAR04618), EC 1.17.4.1
   thioredoxin + UTP => dUTP + H2O + oxidized thioredoxin  (cytosol)
   Genes: (RRM2B and TXN2 and RRM1 and RRM2) or (RRM2B and TXN and RRM1 and RRM2)
   Evidence: PMID 6121703, 8074691

94. 2'-deoxycytidine diphosphate:oxidized-thioredoxin 2'-oxidoreductase (MAR04619), EC 1.17.4.1
   CDP + thioredoxin => dCDP + H2O + oxidized thioredoxin  (cytosol)
   Genes: (RRM2B and TXN2 and RRM1 and RRM2) or (RRM2B and TXN and RRM1 and RRM2)
   Evidence: PMID 6121703, 8074691

95. 2'-deoxyuridine 5'-diphosphate:oxidized-thioredoxin 2'-oxidoreductase (MAR04621), EC 1.17.4.1
   thioredoxin + UDP => dUDP + H2O + oxidized thioredoxin  (cytosol)
   Genes: (RRM2B and TXN2 and RRM1 and RRM2) or (RRM2B and TXN and RRM1 and RRM2)
   Evidence: PMID 6121703, 8074691

96. 1-(5-phospho-D-ribosyl)-5-amino-4-imidazolecarboxylate carboxy-lyase (MAR04804), EC 4.1.1.21
   5-phosphoribosyl-4-carboxy-5-aminoimidazole + H+ <=> AIR + CO2  (cytosol)
   Genes: PAICS
   Evidence: PMID 4772278

97. 5'-Phosphoribosylformylglycinamide:L-glutamine amido-ligase (ADP-forming) (MAR04808), EC 6.3.5.3
   ATP + glutamine + H2O + N-formyl-GAR => 5-phosphoribosylformylglycinamidine + ADP + glutamate + H+ + Pi  (cytosol)
   Genes: PFAS
   Evidence: PMID 6722784

98. 2-(Formamido)-N1-(5-phosphoribosyl)acetamidine cyclo-ligase (ADP-forming) (MAR04802), EC 6.3.3.1
   5-phosphoribosylformylglycinamidine + ATP => ADP + AIR + 2 H+ + Pi  (cytosol)
   Genes: GART
   Evidence: PMID 4084560

99. 1-(5-Phosphoribosyl)-5-amino-4-carboxyimidazole:L-aspartate ligase (ADP-forming) (MAR04810), EC 6.3.2.6
   5-phosphoribosyl-4-carboxy-5-aminoimidazole + aspartate + ATP => ADP + H+ + Pi + SAICAR  (cytosol)
   Genes: PAICS
   Evidence: PMID 17224163

100. 1-(5'-Phosphoribosyl)-5-amino-4-(N-succinocarboxamide)-imidazole AMP-lyase (MAR04812), EC 4.3.2.2
   AICAR + fumarate <=> SAICAR  (cytosol)
   Genes: ADSL
   Evidence: PMID 1872474

101. phosphoribosylaminoimidazolecarboxamide formyltransferase (10-formyl-THF) (MAR04814), EC 2.1.2.3
   10-formyl-THF + AICAR <=> FAICAR + THF  (cytosol)
   Genes: ATIC
   Evidence: PMID 11381136

102. GTP:uridine 5'-phosphotransferase (MAR05301), EC 2.7.1.48
   GTP + uridine => GDP + H+ + UMP  (cytosol)
   Genes: UCK1 or UCK2 or UCKL1

103. peroxidase (urate) (MAR06603), EC 1.11.1.7
   H2O2 + urate <=> alloxan + 2 H+ + urea  (extracellular)
   Genes: EPX or PXDN or LPO
   Evidence: PMID 10600166

104. ADP-ribose ribophosphohydrolase (MAR07144), EC 3.6.1.13, 3.6.1.53
   ADP-ribose + H2O => AMP + 2 H+ + ribose-5-phosphate  (cytosol)
   Genes: NUDT5 or ADPRM or NUDT9

105. Hypoxanthine:oxygen oxidoreductase (MAR08755), EC 1.17.3.2
   FAD + H2O + hypoxanthine => FADH2 + xanthine  (peroxisome)
   Genes: XDH

106. xanthine:NAD+ oxidoreductase (MAR04648), EC 1.17.1.4
   H2O + NAD+ + xanthine => H+ + NADH + urate  (peroxisome)
   Genes: XDH
   Evidence: PMID 11246119, 12632927

107. Xanthine:oxygen oxidoreductase (MAR04650), EC 1.17.3.2
   FAD + H2O + xanthine => FADH2 + urate  (peroxisome)
   Genes: XDH
   Evidence: PMID 16087479, 1643670, 16756494, 18600557, 8343533

108. Adenine aminohydrolase (MAR09797)
   adenine + H2O => hypoxanthine + NH3  (cytosol)

109. ureidoimidazoline (2-oxo-4-hydroxy-4-carboxy-5-) decarboxylase (MAR10116), EC 4.1.1.97
   H+ + 5-Hydroxy-2-oxo-4-ureido-2,5-dihydro-1H-imidazole-5-carboxylate => allantoin + CO2  (cytosol)
   Genes: URAD
   Evidence: PMID 16462750

Genes: ACP3, ACP5, ACP2, MPO, ENTPD2, ENTPD1, ENTPD3, CANT1, ENTPD5, ENTPD8, ENTPD6, GUCY1B1, GUCY1A1, ADCY2, ADCY7, ADCY4, ADCY3, ADCY10, ADCY8, NPR2, ADCY9, ADCY1, ADCY5, ADCY6, AK2, AK6, AK1, AK7, AK3, AK5, AK9, AK4, AK8, TAF9, NT5C2, NT5C1A, NT5C, NT5E, RBAK, NT5C1B, ADK, DCK, PDE4A, PDE8A, PDE6C, PDE4C, PDE10A, PDE8B, PDE4D, PDE1A, PDE1B, PDE11A, PDE6H, PDE3B, PDE1C, PDE7B, PDE3A, PDE4B, PDE6G, PDE2A, PDE7A, NME3, NME4, NME7, NME6, NME1, NME2, GUK1, GUCY2C, GUCY2F, GUCY2D, GUCY1A2, NPR1, ATIC, IMPDH1, IMPDH2, ADSS2, ADSS1, GMPS, PDE6A, PDE6B, PDE5A, PDE9A, AMPD2, AMPD1, AMPD3, NT5C3B, NT5M, APRT, ENTPD4, PKM, PKLR, PPAT, TNRC6B, ADSL, HPRT1, GMPR2, GMPR, NT5C3A, ACAD9, ADA2, ADA, HKDC1, HK1, HK2, HK3, GDA, XDH, PNP, DGUOK, RRM2B, TXN2, RRM1, RRM2, TXN, GART, PAICS, PFAS, UCK1, UCK2, UCKL1, ALLC, PRDX6, EPX, PXDN, LPO, NUDT5, ADPRM, NUDT9, URAD